One subsystem of Generated by homology with MetaCyc database (JunGeng/Microbiota-D3), a genome-scale metabolic model of Alistipes shahii WAL 8301: 7 reactions and 6 genes.

1. 1-deoxy-D-xylulose-5-phosphate synthase;1-deoxy-D-xylulose 5-phosphate synthase;1-deoxyxylulose-5-phosphate synthase, EC 2.2.1.7
   D-glyceraldehyde 3-phosphate + H+ + pyruvate → CO2 + 1-deoxy-D-xylulose 5-phosphate  (system)
   Genes: WP_044054110.1
   Rhea 12606; KEGG R05636

2. 1-deoxy-D-xylulose 5-phosphate reductoisomerase;1-deoxy-D-ribulose 5-phosphate reductoisomerase, EC 1.1.1.267
   2-C-methyl-D-erythritol 4-phosphate + NADP+ ⇌ 1-deoxy-D-xylulose 5-phosphate + NADPH + H+  (system)
   Genes: NQ492_RS13645
   Rhea 13720; KEGG R05688

3. 4-(cytidine 5'-diphospho)-2-C-methyl-D-erythritol kinase;4-diphosphocytidyl-2-C-methyl-D-erythritol kinase, EC 2.7.1.148
   4-(cytidine 5'-diphospho)-2-C-methyl-D-erythritol + ATP → 2-phospho-4-(cytidine 5'-diphospho)-2-C-methyl-D-erythritol + ADP + H+  (system)
   Genes: ispE
   Rhea 18438; KEGG R05634

4. 2-C-methyl-D-erythritol 2,4-cyclodiphosphate synthase;2C-methyl-D-erythritol 2,4-cyclodiphosphate synthase, EC 4.6.1.12
   2-phospho-4-(cytidine 5'-diphospho)-2-C-methyl-D-erythritol → 2-C-methyl-D-erythritol-2,4-cyclodiphosphate + CMP  (system)
   Genes: ispF
   Rhea 23865; KEGG R05637

5. 4-hydroxy-3-methylbut-2-en-1-yl diphosphate synthase, EC 1.17.7.1
   2-C-methyl-D-erythritol-2,4-cyclodiphosphate + H+ + 2 Reduced-ferredoxins → (E)-4-hydroxy-3-methylbut-2-en-1-yl diphosphate + 2 Oxidized-ferredoxins + H2O  (system)
   Genes: ispG
   Rhea 26121; KEGG R08689

6. isopentenyl-diphosphate:NAD(P)+ oxidoreductase, EC 1.17.7.4
   (E)-4-hydroxy-3-methylbut-2-en-1-yl diphosphate + 2 H+ + 2 Reduced-ferredoxins → isopentenyl diphosphate + 2 Oxidized-ferredoxins + H2O  (system)
   Genes: NQ492_RS08110
   Rhea 24490; KEGG R08209, R05884

7. dimethylallyl-diphosphate:NAD(P)+ oxidoreductase, EC 1.17.7.4
   (E)-4-hydroxy-3-methylbut-2-en-1-yl diphosphate + 2 H+ + 2 Reduced-ferredoxins → dimethylallyl diphosphate + 2 Oxidized-ferredoxins + H2O  (system)
   Genes: NQ492_RS08110
   Rhea 24827; KEGG R08210, R07219

Subsystem: methylerythritol phosphate pathway II